One subsystem of halo_keggmodel_10 (Halo-GEM), a genome-scale metabolic model of an organism that the file does not name: 17 reactions and 26 genes.

1. 6-Carboxyhyxanoate:CoA ligase (AMP-forming), EC 6.2.1.14
   ATP + CoA + Pimelate ⇌ Diphosphate + AMP + 6-Carboxyhexanoyl-CoA  (system)
   Genes: g2566
   Note: Included by getKEGGModelFromOrganism (using HMMs)

2. 6-Carboxyhexanoyl-CoA:L-alanine C-carboxyhexanoyltransferase (decarboxylating), EC 2.3.1.47
   L-Alanine + 6-Carboxyhexanoyl-CoA ⇌ CoA + CO2 + 8-Amino-7-oxononanoate  (system)
   Genes: g2566 or g0533
   Note: Included by getKEGGModelFromOrganism (using HMMs)

3. S-Adenosyl-L-methionine:8-amino-7-oxononanoate aminotransferase, EC 2.6.1.62
   S-Adenosyl-L-methionine + 8-Amino-7-oxononanoate ⇌ 7,8-Diaminononanoate + S-Adenosyl-4-methylthio-2-oxobutanoate  (system)
   Genes: g2840 or g2210 or g2562
   Note: Included by getKEGGModelFromOrganism (using HMMs)

4. 7,8-Diaminononanoate:carbon-dioxide cyclo-ligase, EC 6.3.3.3
   ATP + CO2 + 7,8-Diaminononanoate ⇌ ADP + Orthophosphate + Dethiobiotin  (system)
   Genes: g2563
   Note: Included by getKEGGModelFromOrganism (using HMMs)

5. dethiobiotin:sulfur sulfurtransferase, EC 2.8.1.6
   2 S-Adenosyl-L-methionine + 2 H+ + Dethiobiotin + 2 e- + Sulfur donor ⇌ 2 L-Methionine + Biotin + 2 5'-Deoxyadenosine  (system)
   Genes: g2567
   Note: Included by getKEGGModelFromOrganism (using HMMs)

6. biotin:CoA ligase (AMP-forming);, EC 6.2.1.11, 6.3.4.9, 6.3.4.10, 6.3.4.11
   ATP + Biotin ⇌ Diphosphate + Biotinyl-5'-AMP  (system)
   Genes: g2102
   Note: Included by getKEGGModelFromOrganism (using HMMs)

7. pimeloyl-[acyl-carrier protein]:L-alanine C-pimeloyltransferase (decarboxylating), EC 2.3.1.47
   L-Alanine + Pimeloyl-[acyl-carrier protein] ⇌ CO2 + Acyl-carrier protein + 8-Amino-7-oxononanoate  (system)
   Genes: g2566 or g0533
   Note: Included by getKEGGModelFromOrganism (using HMMs)

8. malonyl-[acyl-carrier protein]-methyl-ester:malonyl-[acyl-carrier protein] C-acyltransferase, EC 2.3.1.41, 2.3.1.179
   Malonyl-[acyl-carrier protein] + Malonyl-[acp] methyl ester ⇌ CO2 + Acyl-carrier protein + 3-Ketoglutaryl-[acp] methyl ester  (system)
   Genes: g2077 or g0319
   Note: Included by getKEGGModelFromOrganism (using HMMs)

9. glutaryl-[acp]-methyl-ester:malonyl-[acyl-carrier protein] C-acyltransferase (decarboxylating), EC 2.3.1.41, 2.3.1.179
   Malonyl-[acyl-carrier protein] + Glutaryl-[acp] methyl ester ⇌ CO2 + Acyl-carrier protein + 3-Ketopimeloyl-[acp] methyl ester  (system)
   Genes: g2077 or g0319
   Note: Included by getKEGGModelFromOrganism (using HMMs)

10. 3-hydroxypimeloyl-[acp]-methyl-ester:NADP+ oxidoreductase, EC 1.1.1.100
   NADPH + H+ + 3-Ketopimeloyl-[acp] methyl ester ⇌ NADP+ + 3-Hydroxypimeloyl-[acp] methyl ester  (system)
   Genes: g3921 or g0321 or g2736 or g3283 or g2857 or g0091 or g3886 or g2084 or g2512 or g0530 or g1723
   Note: Included by getKEGGModelFromOrganism (using HMMs)

11. 3-hydroxypimeloyl-[acp]-methyl-ester hydro-lyase, EC 4.2.1.59
   3-Hydroxypimeloyl-[acp] methyl ester ⇌ H2O + Enoylpimeloyl-[acp] methyl ester  (system)
   Genes: g2471
   Note: Included by getKEGGModelFromOrganism (using HMMs)

12. pimelyl-[acyl-carrier protein]-methyl-ester:NADP+ oxidoreductase, EC 1.3.1.10
   NADPH + H+ + Enoylpimeloyl-[acp] methyl ester ⇌ NADP+ + Pimeloyl-[acyl-carrier protein] methyl ester  (system)
   Genes: g0106
   Note: Included by getKEGGModelFromOrganism (using HMMs)

13. pimeloyl-[acyl-carrier protein]-methyl-ester hydrolase, EC 3.1.1.85
   H2O + Pimeloyl-[acyl-carrier protein] methyl ester ⇌ Methanol + Pimeloyl-[acyl-carrier protein]  (system)
   Genes: g2565
   Note: Included by getKEGGModelFromOrganism (using HMMs)

14. 3-hydroxyglutaryl-[acp]-methyl-ester:NADP+ oxidoreductase, EC 1.1.1.100
   NADPH + H+ + 3-Ketoglutaryl-[acp] methyl ester ⇌ NADP+ + 3-Hydroxyglutaryl-[acp] methyl ester  (system)
   Genes: g3921 or g0321 or g2736 or g3283 or g2857 or g0091 or g3886 or g2084 or g2512 or g0530 or g1723
   Note: Included by getKEGGModelFromOrganism (using HMMs)

15. 3-hydroxyglutaryl-[acp]-methyl-ester hydro-lyase, EC 4.2.1.59
   3-Hydroxyglutaryl-[acp] methyl ester ⇌ H2O + Enoylglutaryl-[acp] methyl ester  (system)
   Genes: g2471
   Note: Included by getKEGGModelFromOrganism (using HMMs)

16. glutaryl-[acp]-methyl-ester:NADP+ oxidoreductase, EC 1.3.1.10
   NADPH + H+ + Enoylglutaryl-[acp] methyl ester ⇌ NADP+ + Glutaryl-[acp] methyl ester  (system)
   Genes: g0106
   Note: Included by getKEGGModelFromOrganism (using HMMs)

17. S-adenosyl-L-methionine:malonyl-[acyl-carrier protein] O-methyltransferase, EC 2.1.1.197
   S-Adenosyl-L-methionine + Malonyl-[acyl-carrier protein] ⇌ S-Adenosyl-L-homocysteine + Malonyl-[acp] methyl ester  (system)
   Genes: g2564 or g0802
   Note: Included by getKEGGModelFromOrganism (using HMMs)

Genes: g2102, g2567, g2563, g2566, g0533, g2840, g2210, g2562, g2564, g0802, g2565, g2077, g0319, g3921, g0321, g2736, g3283, g2857, g0091, g3886, g2084, g2512, g0530, g1723, g2471, g0106

Subsystem: Biotin metabolism